AGORA2 Streptococcus agalactiae CCUG 17336: Nucleotide sugar metabolism
Organism: Streptococcus agalactiae CCUG 17336
4 reactions and 9 genes.

1. CDP-3,6-dideoxy-D-glucose 2-epimerase
   CDP-3,6-dideoxy-D-glucose ⇌ CDP-3,6-dideoxy-D-mannose  (cytosol)
   Genes: SAG0050_RS112500 or WP_000717640.1

2. Glucose-1-Phosphate Thymidylyltransferase, EC 2.7.7.24
   dTTP + D-Glucose 1-phosphate + H+ → dTDP-glucose(2-) + Diphosphate  (cytosol)
   Genes: WP_000676114.1 or SAG0050_RS0110780

3. DTDPglucose 4, 6-Dehydratase, EC 4.2.1.46
   dTDP-glucose(2-) → dTDP-4-dehydro-6-deoxy-alpha-D-glucose(2-) + H2O  (cytosol)
   Genes: SAG0050_RS116730 or SAG0050_RS114835 or WP_000134275.1

4. ATP:D-ribose-5-phosphate 1-phosphotransferase
   ATP + alpha-D-Ribose 5-phosphate ⇌ ADP + H+ + D-Ribose 1,5-bisphosphate  (cytosol)
   Genes: QOR44_RS05390 or SAG0050_RS112105

Genes: SAG0050_RS112500, WP_000717640.1, WP_000676114.1, SAG0050_RS0110780, QOR44_RS05390, SAG0050_RS112105, SAG0050_RS116730, SAG0050_RS114835, WP_000134275.1